A KEGG organism pathway
Organism: Pectobacterium wasabiae (Prokaryotes > Bacteria > Enterobacteria > Pectobacterium) (part 3 of 3)
Projected from a reference pathway through KEGG orthologs, so not all of it need apply to this organism.

[Further reactions]
- Phosphatidylcholine <=> (9Z,12Z,15Z)-Octadecatrienoic acid. Phosphatidylcholine + H2O <=> 1-Acyl-sn-glycero-3-phosphocholine + (9Z,12Z,15Z)-Octadecatrienoic acid (R07859, EC 3.1.1.4). Catalysed by phospholipase A1/A2: A7983_05900.
- Phosphatidylcholine <=> (9Z,12Z,15Z)-Octadecatrienoic acid. Phosphatidylcholine + H2O <=> 2-Acyl-sn-glycero-3-phosphocholine + (9Z,12Z,15Z)-Octadecatrienoic acid (R07860, EC 3.1.1.32). Catalysed by phospholipase A1/A2: A7983_05900.
- ADP <=> ATP. ATP + NDP <=> ADP + Nucleoside triphosphate (R00331, EC 2.7.4.6). Catalysed by nucleoside-diphosphate kinase: A7983_01970.
- L-Glutamate 5-semialdehyde <=> L-Glutamyl 5-phosphate. L-Glutamate 5-semialdehyde + Orthophosphate + NADP+ <=> L-Glutamyl 5-phosphate + NADPH + H+ (R03313, EC 1.2.1.41). Catalysed by glutamate-5-semialdehyde dehydrogenase: A7983_13445.
- N-Acetyl-L-glutamate 5-semialdehyde <=> N-Acetyl-L-glutamate 5-phosphate. N-Acetyl-L-glutamate 5-semialdehyde + Orthophosphate + NADP+ <=> N-Acetyl-L-glutamate 5-phosphate + NADPH + H+ (R03443, EC 1.2.1.38). Catalysed by N-acetyl-gamma-glutamyl-phosphate reductase: A7983_09155.
- L-Ornithine <=> Putrescine. L-Ornithine <=> Putrescine + CO2 (R00670, EC 4.1.1.17). Catalysed by ornithine decarboxylase: A7983_13585.
- sn-Glycerol 3-phosphate <=> Glycerone phosphate. sn-Glycerol 3-phosphate + NAD+ <=> Glycerone phosphate + NADH + H+ (R00842, EC 1.1.1.94). Catalysed by glycerol-3-phosphate dehydrogenase (NAD(P)+): A7983_08750.
- sn-Glycerol 3-phosphate <=> Glycerone phosphate. sn-Glycerol 3-phosphate + NADP+ <=> Glycerone phosphate + NADPH + H+ (R00844, EC 1.1.1.94). Catalysed by glycerol-3-phosphate dehydrogenase (NAD(P)+): A7983_08750.
- sn-Glycerol 3-phosphate <=> Glycerone phosphate. sn-Glycerol 3-phosphate + FAD <=> Glycerone phosphate + FADH2 (R00848, EC 1.1.5.3). Catalysed by glycerol-3-phosphate dehydrogenase: A7983_05780, A7983_05865; glycerol-3-phosphate dehydrogenase subunit B: A7983_05860; glycerol-3-phosphate dehydrogenase subunit C: A7983_05855.
- sn-Glycerol 3-phosphate <=> 1-Acyl-sn-glycerol 3-phosphate. sn-Glycerol 3-phosphate + Acyl-CoA <=> 1-Acyl-sn-glycerol 3-phosphate + CoA (R00851, EC 2.3.1.15). Catalysed by glycerol-3-phosphate O-acyltransferase: A7983_11025.
- sn-Glycerol 3-phosphate <=> 1-Acyl-sn-glycerol 3-phosphate. Acyl phosphate + sn-Glycerol 3-phosphate <=> 1-Acyl-sn-glycerol 3-phosphate + Orthophosphate (R12241, EC 2.3.1.275). Catalysed by acyl phosphate:glycerol-3-phosphate acyltransferase: A7983_02950.
- D-Ribulose 5-phosphate <=> D-Xylulose 5-phosphate (R01529, EC 5.1.3.1). Catalysed by ribulose-phosphate 3-epimerase: A7983_05415.
- 2-Polyprenyl-6-methoxyphenol <=> 2-Polyprenyl-6-methoxy-1,4-benzoquinone. 2-Polyprenyl-6-methoxyphenol + Oxygen <=> 2-Polyprenyl-6-methoxy-1,4-benzoquinone + H2O (R08773, EC 1.14.13.-). Catalysed by 2-octaprenyl-6-methoxyphenol hydroxylase: A7983_10645.
- 2-Polyprenyl-6-methoxy-1,4-benzoquinone <=> 2-Polyprenyl-3-methyl-6-methoxy-1,4-benzoquinone. 2-Polyprenyl-6-methoxy-1,4-benzoquinone + S-Adenosyl-L-methionine <=> 2-Polyprenyl-3-methyl-6-methoxy-1,4-benzoquinone + S-Adenosyl-L-homocysteine (R08774). Catalysed by demethylmenaquinone methyltransferase / 2-methoxy-6-polyprenyl-1,4-benzoquinol methylase: A7983_09175.
- 2-Polyprenyl-3-methyl-6-methoxy-1,4-benzoquinone <=> 2-Polyprenyl-3-methyl-5-hydroxy-6-methoxy-1,4-benzoquinone. 2-Polyprenyl-3-methyl-6-methoxy-1,4-benzoquinone + Reduced acceptor + Oxygen <=> 2-Polyprenyl-3-methyl-5-hydroxy-6-methoxy-1,4-benzoquinone + Acceptor + H2O (R08775, EC 1.14.13.-). Catalysed by 3-demethoxyubiquinol 3-hydroxylase: ubiF.
- D-Fructose 6-phosphate <=> D-Fructose 1,6-bisphosphate. ATP + D-Fructose 6-phosphate <=> ADP + D-Fructose 1,6-bisphosphate (R00756, EC 2.7.1.11). Catalysed by 6-phosphofructokinase 1: A7983_06795.
- D-Fructose 1,6-bisphosphate <=> Glycerone phosphate + D-Glyceraldehyde 3-phosphate (R01068, EC 4.1.2.13). Catalysed by fructose-bisphosphate aldolase, class II: A7983_04540, A7983_09810.
- D-Glyceraldehyde 3-phosphate <=> 3-Phospho-D-glyceroyl phosphate. D-Glyceraldehyde 3-phosphate + Orthophosphate + NAD+ <=> 3-Phospho-D-glyceroyl phosphate + NADH + H+ (R01061, EC 1.2.1.12). Catalysed by glyceraldehyde 3-phosphate dehydrogenase (phosphorylating): A7983_18675.
- D-Glyceraldehyde 3-phosphate + D-Fructose 6-phosphate <=> D-Erythrose 4-phosphate + D-Xylulose 5-phosphate. D-Fructose 6-phosphate + D-Glyceraldehyde 3-phosphate <=> D-Erythrose 4-phosphate + D-Xylulose 5-phosphate (R01067, EC 2.2.1.1). Catalysed by transketolase: A7983_04555, A7983_20585, A7983_20590.
- D-Glyceraldehyde 3-phosphate + Sedoheptulose 7-phosphate <=> D-Xylulose 5-phosphate + D-Ribose 5-phosphate. Sedoheptulose 7-phosphate + D-Glyceraldehyde 3-phosphate <=> D-Ribose 5-phosphate + D-Xylulose 5-phosphate (R01641, EC 2.2.1.1). Catalysed by transketolase: A7983_04555, A7983_20585, A7983_20590.
- D-Ribose 5-phosphate <=> 5-Phospho-alpha-D-ribose 1-diphosphate. ATP + D-Ribose 5-phosphate <=> AMP + 5-Phospho-alpha-D-ribose 1-diphosphate (R01049, EC 2.7.6.1). Catalysed by ribose-phosphate pyrophosphokinase: A7983_19400.
- D-Ribose 5-phosphate <=> D-Ribulose 5-phosphate (R01056, EC 5.3.1.6). Catalysed by ribose 5-phosphate isomerase A: A7983_04445.
- D-Glyceraldehyde 3-phosphate + Sedoheptulose 7-phosphate <=> D-Erythrose 4-phosphate + D-Fructose 6-phosphate. Sedoheptulose 7-phosphate + D-Glyceraldehyde 3-phosphate <=> D-Erythrose 4-phosphate + D-Fructose 6-phosphate (R08575, EC 2.2.1.2). Catalysed by transaldolase: A7983_04360.
- D-Fructose 6-phosphate <=> D-Fructose 1,6-bisphosphate. D-Fructose 1,6-bisphosphate + H2O <=> D-Fructose 6-phosphate + Orthophosphate (R00762, EC 3.1.3.11). Catalysed by fructose-1,6-bisphosphatase II: A7983_06675; fructose-1,6-bisphosphatase I: A7983_04610.
- 2-Oxoadipate <=> Glutaryl-CoA. 2-Oxoadipate + CoA + NAD+ <=> Glutaryl-CoA + CO2 + NADH + H+ (R01933, EC 1.2.1.-). Catalysed by dihydrolipoyl dehydrogenase: A7983_03780; 2-oxoglutarate dehydrogenase E2 component (dihydrolipoamide succinyltransferase): A7983_15280.
- Indole <=> L-Tryptophan. L-Serine + Indole <=> L-Tryptophan + H2O (R00674, EC 4.2.1.20). Catalysed by tryptophan synthase alpha chain: A7983_18860; tryptophan synthase beta chain: A7983_18865.
- Urea <=> Urea-1-carboxylate. ATP + Urea + HCO3- <=> ADP + Orthophosphate + Urea-1-carboxylate (R00774, EC 6.3.4.6). Catalysed by urea/guanidine carboxylase: A7983_19840, A7983_20765.
- Urea-1-carboxylate <=> CO2. Urea-1-carboxylate + H2O <=> 2 CO2 + 2 Ammonia (R00005, EC 3.5.1.54). Catalysed by allophanate hydrolase: A7983_19845.
- L-Arginine <=> Agmatine. L-Arginine <=> Agmatine + CO2 (R00566, EC 4.1.1.19). Catalysed by arginine decarboxylase: A7983_04570.
- Agmatine <=> N-Carbamoylputrescine. Agmatine + H2O <=> N-Carbamoylputrescine + Ammonia (R01416, EC 3.5.3.12). Catalysed by agmatine deiminase: A7983_06700.
- Prephenate <=> 3-(4-Hydroxyphenyl)pyruvate. Prephenate + NAD+ <=> 3-(4-Hydroxyphenyl)pyruvate + CO2 + NADH + H+ (R01728, EC 1.3.1.12). Catalysed by chorismate mutase / prephenate dehydrogenase: tyrA.
- Isocitrate <=> Oxalosuccinate. Isocitrate + NADP+ <=> Oxalosuccinate + NADPH + H+ (R01899, EC 1.1.1.42). Catalysed by isocitrate dehydrogenase: A7983_18250.
- Oxalosuccinate <=> 2-Oxoglutarate. Oxalosuccinate <=> 2-Oxoglutarate + CO2 (R00268, EC 1.1.1.42). Catalysed by isocitrate dehydrogenase: A7983_18250.
- (S)-Malate <=> Fumarate. (S)-Malate <=> Fumarate + H2O (R01082, EC 4.2.1.2). Catalysed by fumarate hydratase, class I: A7983_12410; fumarate hydratase, class II: A7983_19050.
- D-Glucose 1-phosphate <=> alpha-D-Glucose 6-phosphate (R00959, EC 5.4.2.2). Catalysed by phosphoglucomutase: A7983_15150.
- alpha-D-Glucose 6-phosphate <=> beta-D-Glucose 6-phosphate (R02739, EC 5.1.3.15, 5.3.1.9). Catalysed by glucose-6-phosphate 1-epimerase: A7983_18670; glucose-6-phosphate isomerase: A7983_04840.
- beta-D-Glucose 6-phosphate <=> D-Glucono-1,5-lactone 6-phosphate. beta-D-Glucose 6-phosphate + NADP+ <=> D-Glucono-1,5-lactone 6-phosphate + NADPH + H+ (R02736, EC 1.1.1.363, 1.1.1.49). Catalysed by glucose-6-phosphate 1-dehydrogenase: A7983_17825.
- D-Glucono-1,5-lactone 6-phosphate <=> 6-Phospho-D-gluconate. D-Glucono-1,5-lactone 6-phosphate + H2O <=> 6-Phospho-D-gluconate (R02035, EC 3.1.1.31). Catalysed by 6-phosphogluconolactonase: A7983_13190, A7983_15575.
- 6-Phospho-D-gluconate <=> D-Ribulose 5-phosphate. 6-Phospho-D-gluconate + NADP+ <=> D-Ribulose 5-phosphate + CO2 + NADPH + H+ (R01528, EC 1.1.1.44). Catalysed by 6-phosphogluconate dehydrogenase: A7983_15735.
- 6-Phospho-D-gluconate <=> D-Ribulose 5-phosphate. 6-Phospho-D-gluconate + NAD+ <=> D-Ribulose 5-phosphate + CO2 + NADH + H+ (R10221, EC 1.1.1.343). Catalysed by 6-phosphogluconate dehydrogenase: A7983_15735.
- beta-D-Glucose 6-phosphate <=> D-Glucono-1,5-lactone 6-phosphate. beta-D-Glucose 6-phosphate + NAD+ <=> D-Glucono-1,5-lactone 6-phosphate + NADH + H+ (R10907, EC 1.1.1.363). Catalysed by glucose-6-phosphate 1-dehydrogenase: A7983_17825.
- alpha-D-Glucose 6-phosphate <=> beta-D-Fructose 6-phosphate (R02740, EC 5.3.1.9). Catalysed by glucose-6-phosphate isomerase: A7983_04840.
- alpha-D-Glucose 6-phosphate <=> D-Fructose 6-phosphate (R13199, EC 5.3.1.9). Catalysed by glucose-6-phosphate isomerase: A7983_04840.
- D-Glucose 1-phosphate <=> D-Glucose 6-phosphate (R08639, EC 5.4.2.2). Catalysed by phosphoglucomutase: A7983_15150.
- D-Glucose 6-phosphate <=> D-Glucose. ATP + D-Glucose <=> ADP + D-Glucose 6-phosphate (R00299, EC 2.7.1.2). Catalysed by glucokinase: A7983_15545.
- D-Glucono-1,5-lactone <=> D-Gluconic acid. D-Glucono-1,5-lactone + H2O <=> D-Gluconic acid (R01519, EC 3.1.1.17). Catalysed by gluconolactonase: A7983_04495.
- D-Gluconic acid <=> 6-Phospho-D-gluconate. ATP + D-Gluconic acid <=> ADP + 6-Phospho-D-gluconate (R01737, EC 2.7.1.12). Catalysed by gluconokinase: idnK (A7983_21585).
- D-Glucose 6-phosphate <=> D-Fructose 6-phosphate (R00771, EC 5.3.1.9). Catalysed by glucose-6-phosphate isomerase: A7983_04840.
- 1D-myo-Inositol 3-phosphate <=> myo-Inositol. 1D-myo-Inositol 3-phosphate + H2O <=> myo-Inositol + Orthophosphate (R01187, EC 3.1.3.25). Catalysed by myo-inositol-1(or 4)-monophosphatase: A7983_02040.
- myo-Inositol <=> 2,4,6/3,5-Pentahydroxycyclohexanone. myo-Inositol + NAD+ <=> 2,4,6/3,5-Pentahydroxycyclohexanone + NADH + H+ (R01183, EC 1.1.1.18). Catalysed by myo-inositol 2-dehydrogenase / D-chiro-inositol 1-dehydrogenase: A7983_12565, A7983_15805.
- Starch <=> D-Glucose 1-phosphate. Starch + Orthophosphate <=> Amylose + D-Glucose 1-phosphate (R02111, EC 2.4.1.1). Catalysed by glycogen phosphorylase: A7983_05740, A7983_05800; 4-alpha-glucanotransferase: A7983_05735.
- L-Homoserine <=> O-Succinyl-L-homoserine. Succinyl-CoA + L-Homoserine <=> CoA + O-Succinyl-L-homoserine (R01777, EC 2.3.1.46). Catalysed by homoserine O-acetyltransferase/O-succinyltransferase: A7983_10150; homoserine O-succinyltransferase/O-acetyltransferase: A7983_04900.
- O-Succinyl-L-homoserine <=> Succinate + L-Cystathionine. O-Succinyl-L-homoserine + L-Cysteine <=> L-Cystathionine + Succinate (R03260, EC 2.5.1.48). Catalysed by cystathionine gamma-synthase: A7983_06585.
- Succinate <=> Succinyl-CoA. ATP + Succinate + CoA <=> ADP + Orthophosphate + Succinyl-CoA (R00405, EC 6.2.1.5). Catalysed by succinyl-CoA synthetase alpha subunit: A7983_15290; succinyl-CoA synthetase beta subunit: A7983_15285.
- Succinate <=> Fumarate. Quinone + Succinate <=> Hydroquinone + Fumarate (R02164, EC 1.3.5.1). Catalysed by succinate dehydrogenase flavoprotein subunit: A7983_15265; succinate dehydrogenase iron-sulfur subunit: A7983_15270; succinate dehydrogenase cytochrome b subunit: A7983_15255; succinate dehydrogenase membrane anchor subunit: A7983_15260; succinate dehydrogenase flavoprotein subunit: A7983_04790; succinate dehydrogenase iron-sulfur subunit: A7983_04795; succinate dehydrogenase subunit C: A7983_04800; succinate dehydrogenase subunit D: A7983_04805.
- L-Threonine <=> 2-Oxobutanoate. L-Threonine <=> 2-Oxobutanoate + Ammonia (R00996, EC 4.3.1.19). Catalysed by threonine dehydratase: A7983_06230, A7983_22305.
- Fe-coproporphyrin III <=> Coproporphyrin III. Fe-coproporphyrin III + 2 H+ <=> Coproporphyrin III + Fe2+ (R11329, EC 4.99.1.9). Catalysed by protoporphyrin/coproporphyrin ferrochelatase: A7983_14550.
- Aminofructose 6-phosphate <=> Iminoerythrose 4-phosphate. Aminofructose 6-phosphate + D-Ribose 5-phosphate <=> Iminoerythrose 4-phosphate + Sedoheptulose 7-phosphate (R06590, EC 2.2.1.1). Catalysed by transketolase: A7983_04555, A7983_20585, A7983_20590.
- AMP <=> ADP. ATP + AMP <=> 2 ADP (R00127, EC 2.7.4.3). Catalysed by adenylate kinase: A7983_14545.
- IMP <=> 1-(5'-Phosphoribosyl)-5-formamido-4-imidazolecarboxamide. IMP + H2O <=> 1-(5'-Phosphoribosyl)-5-formamido-4-imidazolecarboxamide (R01127, EC 3.5.4.10). Catalysed by phosphoribosylaminoimidazolecarboxamide formyltransferase / IMP cyclohydrolase: A7983_06325.
- IMP <=> Xanthosine 5'-phosphate. IMP + NAD+ + H2O <=> Xanthosine 5'-phosphate + NADH + H+ (R01130, EC 1.1.1.205). Catalysed by IMP dehydrogenase: A7983_01900.
- Xanthosine 5'-phosphate <=> Xanthine. Xanthosine 5'-phosphate + Diphosphate <=> Xanthine + 5-Phospho-alpha-D-ribose 1-diphosphate (R02142, EC 2.4.2.22, 2.4.2.8). Catalysed by hypoxanthine phosphoribosyltransferase: A7983_02530; xanthine phosphoribosyltransferase: A7983_13415.
- Xanthosine 5'-phosphate <=> Xanthosine. Xanthosine 5'-phosphate + H2O <=> Xanthosine + Orthophosphate (R02719, EC 3.1.3.5). Catalysed by 5'-nucleotidase / UDP-sugar diphosphatase: ushA (A7983_14560).
- Xanthosine <=> Xanthine. Xanthosine + Orthophosphate <=> Xanthine + alpha-D-Ribose 1-phosphate (R02297, EC 2.4.2.1). Catalysed by purine-nucleoside phosphorylase: A7983_11615; purine/pyrimidine-nucleoside phosphorylase: A7983_14135.
- L-Asparagine <=> L-Aspartate. ATP + L-Aspartate + Ammonia <=> AMP + Diphosphate + L-Asparagine (R00483, EC 6.3.1.1). Catalysed by aspartate--ammonia ligase: A7983_07780.
- L-Asparagine <=> L-Aspartate. L-Asparagine + H2O <=> L-Aspartate + Ammonia (R00485, EC 3.5.1.1). Catalysed by L-asparaginase: A7983_14125, A7983_18695; L-asparaginase / beta-aspartyl-peptidase: A7983_08535.
- Sulfate <=> Adenylyl sulfate. ATP + Sulfate <=> Diphosphate + Adenylyl sulfate (R00529, EC 2.7.7.4). Catalysed by sulfate adenylyltransferase subunit 1: A7983_02730; sulfate adenylyltransferase subunit 2: A7983_02735.
- L-Asparagine <=> L-Aspartate. ATP + L-Aspartate + L-Glutamine + H2O <=> AMP + Diphosphate + L-Asparagine + L-Glutamate (R00578, EC 6.3.5.4). Catalysed by asparagine synthase (glutamine-hydrolysing): asnB (A7983_15085).
- N-Acetylornithine <=> L-Ornithine. N-Acetylornithine + H2O <=> Acetate + L-Ornithine (R00669, EC 3.5.1.16). Catalysed by acetylornithine deacetylase: A7983_09150.
- Ethanol <=> Acetaldehyde. Ethanol + NADP+ <=> Acetaldehyde + NADPH + H+ (R00746, EC 1.1.1.2). Catalysed by alcohol/geraniol dehydrogenase (NADP+): A7983_01800.
- Ethanol <=> Acetaldehyde. Ethanol + NAD+ <=> Acetaldehyde + NADH + H+ (R00754, EC 1.1.1.1). Catalysed by S-(hydroxymethyl)glutathione dehydrogenase / alcohol dehydrogenase: A7983_16945; acetaldehyde dehydrogenase / alcohol dehydrogenase: A7983_18775; alcohol dehydrogenase, propanol-preferring: A7983_01810.
- 5-Phosphoribosylamine <=> 5-Phospho-alpha-D-ribose 1-diphosphate. 5-Phosphoribosylamine + Diphosphate + L-Glutamate <=> L-Glutamine + 5-Phospho-alpha-D-ribose 1-diphosphate + H2O (R01072, EC 2.4.2.14). Catalysed by amidophosphoribosyltransferase: A7983_01000.
- L-Leucine <=> 4-Methyl-2-oxopentanoate. L-Leucine + 2-Oxoglutarate <=> 4-Methyl-2-oxopentanoate + L-Glutamate (R01090, EC 2.6.1.42). Catalysed by branched-chain amino acid aminotransferase: A7983_00595, A7983_06240.
- Phenyllactate <=> Phenylpyruvate. Phenyllactate + NAD+ <=> Phenylpyruvate + NADH + H+ (R01370, EC 1.1.1.237). Catalysed by hydroxycarboxylate dehydrogenase B: A7983_18130, A7983_22515.
- Phenyllactate <=> Phenylpyruvate. Phenyllactate + NADP+ <=> Phenylpyruvate + NADPH + H+ (R01371, EC 1.1.1.237). Catalysed by hydroxycarboxylate dehydrogenase B: A7983_18130, A7983_22515.
- alpha-D-Glucose <=> beta-D-Glucose (R01602, EC 5.1.3.3). Catalysed by aldose 1-epimerase: A7983_15485.
- beta-D-Glucose <=> beta-D-Glucose 6-phosphate. ATP + beta-D-Glucose <=> ADP + beta-D-Glucose 6-phosphate (R01600, EC 2.7.1.2). Catalysed by glucokinase: A7983_15545.
- Apo-[acyl-carrier protein] <=> Acyl-carrier protein. CoA + Apo-[acyl-carrier protein] <=> Adenosine 3',5'-bisphosphate + Acyl-carrier protein (R01625, EC 2.7.8.7). Catalysed by holo-[acyl-carrier protein] synthase: acpS (A7983_02215); enterobactin synthetase component D / holo-[acyl-carrier protein] synthase: A7983_10720.
- alpha-D-Glucose <=> alpha-D-Glucose 6-phosphate. ATP + alpha-D-Glucose <=> ADP + alpha-D-Glucose 6-phosphate (R01786, EC 2.7.1.2). Catalysed by glucokinase: A7983_15545.
- (S)-3-Hydroxybutanoyl-CoA <=> Acetoacetyl-CoA. (S)-3-Hydroxybutanoyl-CoA + NAD+ <=> Acetoacetyl-CoA + NADH + H+ (R01975, EC 1.1.1.35). Catalysed by 3-hydroxyacyl-CoA dehydrogenase / enoyl-CoA hydratase / 3-hydroxybutyryl-CoA epimerase: A7983_01140; 3-hydroxyacyl-CoA dehydrogenase / enoyl-CoA hydratase / 3-hydroxybutyryl-CoA epimerase / enoyl-CoA isomerase: A7983_09240.
- N-Acetylornithine <=> N-Acetyl-L-glutamate 5-semialdehyde. N-Acetylornithine + 2-Oxoglutarate <=> N-Acetyl-L-glutamate 5-semialdehyde + L-Glutamate (R02283, EC 2.6.1.11). Catalysed by acetylornithine/N-succinyldiaminopimelate aminotransferase: argD (A7983_05285).
- Prunasin <=> Mandelonitrile. Prunasin + H2O <=> Mandelonitrile + D-Glucose (R02558, EC 3.2.1.21). Catalysed by beta-glucosidase: A7983_16255.
- (R,R)-Butane-2,3-diol <=> (R)-Acetoin. (R,R)-Butane-2,3-diol + NAD+ <=> (R)-Acetoin + NADH + H+ (R02946, EC 1.1.1.4). Catalysed by meso-butanediol dehydrogenase / (S,S)-butanediol dehydrogenase / diacetyl reductase: A7983_09675.
- Prunasin <=> Amygdalin. Prunasin + D-Glucose <=> Amygdalin + H2O (R02985, EC 3.2.1.21). Catalysed by beta-glucosidase: A7983_16255.
- (S)-3-Hydroxybutanoyl-CoA <=> Crotonoyl-CoA. (S)-3-Hydroxybutanoyl-CoA <=> Crotonoyl-CoA + H2O (R03026, EC 4.2.1.17). Catalysed by 3-hydroxyacyl-CoA dehydrogenase / enoyl-CoA hydratase / 3-hydroxybutyryl-CoA epimerase: A7983_01140; 3-hydroxyacyl-CoA dehydrogenase / enoyl-CoA hydratase / 3-hydroxybutyryl-CoA epimerase / enoyl-CoA isomerase: A7983_09240.
- (R)-3-(4-Hydroxyphenyl)lactate <=> 3-(4-Hydroxyphenyl)pyruvate. (R)-3-(4-Hydroxyphenyl)lactate + NAD+ <=> 3-(4-Hydroxyphenyl)pyruvate + NADH + H+ (R03337, EC 1.1.1.237). Catalysed by hydroxycarboxylate dehydrogenase B: A7983_18130, A7983_22515.
- (R)-3-(4-Hydroxyphenyl)lactate <=> 3-(4-Hydroxyphenyl)pyruvate. (R)-3-(4-Hydroxyphenyl)lactate + NADP+ <=> 3-(4-Hydroxyphenyl)pyruvate + NADPH + H+ (R03339, EC 1.1.1.237). Catalysed by hydroxycarboxylate dehydrogenase B: A7983_18130, A7983_22515.
- (S,S)-Butane-2,3-diol <=> (S)-Acetoin. (S,S)-Butane-2,3-diol + NAD+ <=> (S)-Acetoin + NADH + H+ (R03707, EC 1.1.1.76). Catalysed by meso-butanediol dehydrogenase / (S,S)-butanediol dehydrogenase / diacetyl reductase: A7983_09675.
- 5-Phosphoribosylamine <=> 5'-Phosphoribosylglycinamide. ATP + 5-Phosphoribosylamine + Glycine <=> ADP + Orthophosphate + 5'-Phosphoribosylglycinamide (R04144, EC 6.3.4.13). Catalysed by phosphoribosylamine---glycine ligase: A7983_06330.
- 5'-Phosphoribosylglycinamide <=> 5'-Phosphoribosyl-N-formylglycinamide. 10-Formyltetrahydrofolate + 5'-Phosphoribosylglycinamide <=> Tetrahydrofolate + 5'-Phosphoribosyl-N-formylglycinamide (R04325, EC 2.1.2.2). Catalysed by phosphoribosylglycinamide formyltransferase 1: A7983_14765.
- 5'-Phosphoribosyl-N-formylglycinamide <=> 2-(Formamido)-N1-(5'-phosphoribosyl)acetamidine. ATP + 5'-Phosphoribosyl-N-formylglycinamide + L-Glutamine + H2O <=> ADP + Orthophosphate + 2-(Formamido)-N1-(5'-phosphoribosyl)acetamidine + L-Glutamate (R04463, EC 6.3.5.3). Catalysed by phosphoribosylformylglycinamidine synthase: A7983_02135.
- 2-(Formamido)-N1-(5'-phosphoribosyl)acetamidine <=> Aminoimidazole ribotide. ATP + 2-(Formamido)-N1-(5'-phosphoribosyl)acetamidine <=> ADP + Orthophosphate + Aminoimidazole ribotide (R04208, EC 6.3.3.1). Catalysed by phosphoribosylformylglycinamidine cyclo-ligase: A7983_14770.
- Aminoimidazole ribotide <=> 5-Carboxyamino-1-(5-phospho-D-ribosyl)imidazole. ATP + Aminoimidazole ribotide + HCO3- <=> ADP + Orthophosphate + 5-Carboxyamino-1-(5-phospho-D-ribosyl)imidazole (R07404, EC 6.3.4.18). Catalysed by 5-(carboxyamino)imidazole ribonucleotide synthase: A7983_01605.
- 5-Carboxyamino-1-(5-phospho-D-ribosyl)imidazole <=> 1-(5-Phospho-D-ribosyl)-5-amino-4-imidazolecarboxylate (R07405, EC 5.4.99.18). Catalysed by 5-(carboxyamino)imidazole ribonucleotide mutase: A7983_01600.
- 1-(5-Phospho-D-ribosyl)-5-amino-4-imidazolecarboxylate <=> 1-(5'-Phosphoribosyl)-5-amino-4-(N-succinocarboxamide)-imidazole. ATP + 1-(5-Phospho-D-ribosyl)-5-amino-4-imidazolecarboxylate + L-Aspartate <=> ADP + Orthophosphate + 1-(5'-Phosphoribosyl)-5-amino-4-(N-succinocarboxamide)-imidazole (R04591, EC 6.3.2.6). Catalysed by phosphoribosylaminoimidazole-succinocarboxamide synthase: A7983_14825.
- 1-(5'-Phosphoribosyl)-5-amino-4-(N-succinocarboxamide)-imidazole <=> 1-(5'-Phosphoribosyl)-5-amino-4-imidazolecarboxamide. 1-(5'-Phosphoribosyl)-5-amino-4-(N-succinocarboxamide)-imidazole <=> Fumarate + 1-(5'-Phosphoribosyl)-5-amino-4-imidazolecarboxamide (R04559, EC 4.3.2.2). Catalysed by adenylosuccinate lyase: A7983_06060, A7983_18225.
- 1-(5'-Phosphoribosyl)-5-amino-4-imidazolecarboxamide <=> 1-(5'-Phosphoribosyl)-5-formamido-4-imidazolecarboxamide. 10-Formyltetrahydrofolate + 1-(5'-Phosphoribosyl)-5-amino-4-imidazolecarboxamide <=> Tetrahydrofolate + 1-(5'-Phosphoribosyl)-5-formamido-4-imidazolecarboxamide (R04560, EC 2.1.2.3). Catalysed by phosphoribosylaminoimidazolecarboxamide formyltransferase / IMP cyclohydrolase: A7983_06325.
- 5'-Phosphoribosylglycinamide <=> 5'-Phosphoribosyl-N-formylglycinamide. Formate + ATP + 5'-Phosphoribosylglycinamide <=> ADP + Orthophosphate + 5'-Phosphoribosyl-N-formylglycinamide (R06974, EC 6.3.1.21). Catalysed by phosphoribosylglycinamide formyltransferase 2: A7983_17835.
- (2S,3S)-3-Hydroxy-2-methylbutanoyl-CoA <=> 2-Methylacetoacetyl-CoA. (2S,3S)-3-Hydroxy-2-methylbutanoyl-CoA + NAD+ <=> 2-Methylacetoacetyl-CoA + NADH + H+ (R04203, EC 1.1.1.35). Catalysed by 3-hydroxyacyl-CoA dehydrogenase / enoyl-CoA hydratase / 3-hydroxybutyryl-CoA epimerase: A7983_01140; 3-hydroxyacyl-CoA dehydrogenase / enoyl-CoA hydratase / 3-hydroxybutyryl-CoA epimerase / enoyl-CoA isomerase: A7983_09240.
- (2S,3S)-3-Hydroxy-2-methylbutanoyl-CoA <=> 2-Methylbut-2-enoyl-CoA. (2S,3S)-3-Hydroxy-2-methylbutanoyl-CoA <=> 2-Methylbut-2-enoyl-CoA + H2O (R04204, EC 4.2.1.17). Catalysed by 3-hydroxyacyl-CoA dehydrogenase / enoyl-CoA hydratase / 3-hydroxybutyryl-CoA epimerase: A7983_01140; 3-hydroxyacyl-CoA dehydrogenase / enoyl-CoA hydratase / 3-hydroxybutyryl-CoA epimerase / enoyl-CoA isomerase: A7983_09240.
- 2-Octaprenyl-6-methoxy-1,4-benzoquinone <=> 2-Octaprenyl-3-methyl-6-methoxy-1,4-benzoquinone. 2-Octaprenyl-6-methoxy-1,4-benzoquinone + S-Adenosyl-L-methionine <=> 2-Octaprenyl-3-methyl-6-methoxy-1,4-benzoquinone + S-Adenosyl-L-homocysteine (R04990). Catalysed by demethylmenaquinone methyltransferase / 2-methoxy-6-polyprenyl-1,4-benzoquinol methylase: A7983_09175.
- 2-Octaprenyl-3-methyl-5-hydroxy-6-methoxy-1,4-benzoquinone <=> Ubiquinone-8. 2-Octaprenyl-3-methyl-5-hydroxy-6-methoxy-1,4-benzoquinone + S-Adenosyl-L-methionine <=> Ubiquinone-8 + S-Adenosyl-L-homocysteine (R05614, EC 2.1.1.64). Catalysed by 2-polyprenyl-6-hydroxyphenyl methylase / 3-demethylubiquinone-9 3-methyltransferase: A7983_14640.
- meso-2,3-Butanediol <=> (R)-Acetoin. meso-2,3-Butanediol + NAD+ <=> (R)-Acetoin + NADH + H+ (R10505, EC 1.1.1.-). Catalysed by meso-butanediol dehydrogenase / (S,S)-butanediol dehydrogenase / diacetyl reductase: A7983_09675.
- Links Sinigrin and Sinigrin-6-phosphate. Sinigrin + Protein N(pi)-phospho-L-histidine <=> Sinigrin-6-phosphate + Protein histidine (R13791, EC 2.7.1.-). Catalysed by beta-glucoside PTS system EIICBA component: A7983_11160, A7983_21185, A7983_21450.
- UDP-glucose <=> D-Glucose 1-phosphate. UTP + D-Glucose 1-phosphate <=> Diphosphate + UDP-glucose (R00289, EC 2.7.7.9). Catalysed by UTP--glucose-1-phosphate uridylyltransferase: A7983_15730, A7983_18760.
- D-Fructose <=> D-Fructose 6-phosphate. ATP + D-Fructose <=> ADP + D-Fructose 6-phosphate (R00760, EC 2.7.1.4). Catalysed by fructokinase: A7983_09980, A7983_14170.
- Sucrose <=> D-Fructose. Sucrose + H2O <=> D-Fructose + D-Glucose (R00801, EC 3.2.1.20, 3.2.1.26). Catalysed by alpha-glucosidase: A7983_20500; beta-fructofuranosidase: A7983_09965.
- Enzyme N6-(dihydrolipoyl)lysine + NAD+ <=> Enzyme N6-(lipoyl)lysine + NADH + H+ (R07618, EC 1.8.1.4). Catalysed by dihydrolipoyl dehydrogenase: A7983_03780.
- Sinigrin-6-phosphate + H2O <=> Allyl isothiocyanate + Sulfate + D-Glucose 6-phosphate (R13792, EC 3.2.1.86). Catalysed by 6-phospho-beta-glucosidase: A7983_07260, A7983_07385, A7983_11225, A7983_19740, A7983_21190, A7983_21445.

[Other genes on the map]
- A7983_05775: thiosulfate sulfurtransferase [K02439; EC 2.8.1.1]
- A7983_21780: phosphate acyltransferase [K03621; EC 2.3.1.274]
- A7983_06705: N-carbamoylputrescine amidase [K12251; EC 3.5.1.53]
- A7983_12895: Pyoverdine biosynthesis protein [K22874; EC 1.14.20.9, 1.14.20.10]
- A7983_12890: paerucumarin biosynthesis protein PvcA [K22952; EC 4.1.99.24]
- A7983_11590: SCP-2 sterol transfer family protein [K24843]

This pathway is Biosynthesis of secondary metabolites - Pectobacterium wasabiae.
KEGG pathway pws01110

[Modules complete in this genome]
- Valine/isoleucine biosynthesis, pyruvate => valine / 2-oxobutanoate => isoleucine (M00019)
- Cysteine biosynthesis, serine => cysteine (M00021)
- Shikimate pathway, phosphoenolpyruvate + erythrose-4P => chorismate (M00022)
- Tryptophan biosynthesis, chorismate => tryptophan (M00023)
- Phenylalanine biosynthesis, chorismate => phenylpyruvate => phenylalanine (M00024)
- Riboflavin biosynthesis, plants and bacteria, GTP => riboflavin/FMN/FAD (M00125)
- C10-C20 isoprenoid biosynthesis, bacteria (M00364)
- Histidine biosynthesis, PRPP => histidine (M00026)
- Glyoxylate cycle (M00012)
- Menaquinone biosynthesis, chorismate (+ polyprenyl-PP) => menaquinol (M00116)
- Ubiquinone biosynthesis, prokaryotes, chorismate (+ polyprenyl-PP) => ubiquinol (M00117)
- Pantothenate biosynthesis, valine/L-aspartate => pantothenate (M00119)
- Threonine biosynthesis, aspartate => homoserine => threonine (M00018)
- Heme biosynthesis, plants and bacteria, glutamate => heme (M00121)
- C5 isoprenoid biosynthesis, non-mevalonate pathway (M00096)
- Leucine biosynthesis, 2-oxoisovalerate => 2-oxoisocaproate (M00432)
- Siroheme biosynthesis, glutamyl-tRNA => siroheme (M00846)
- dTDP-L-Rha biosynthesis, Glc-1P => dTDP-L-Rha (M00793)
- Ubiquinone biosynthesis, O2-independent, prokaryotes, chorismate (+ polyprenyl-PP) => ubiquinol (M00989)

[Related pathways]
- Glycolysis / Gluconeogenesis; Citrate cycle (TCA cycle); Pentose phosphate pathway; Ascorbate and aldarate metabolism; Ubiquinone and other terpenoid-quinone biosynthesis; Arginine biosynthesis; Purine metabolism; Alanine, aspartate and glutamate metabolism; Glycine, serine and threonine metabolism; Monobactam biosynthesis; Cysteine and methionine metabolism; Valine, leucine and isoleucine degradation; Valine, leucine and isoleucine biosynthesis; Lysine biosynthesis; Carbapenem biosynthesis; Histidine metabolism; Tryptophan metabolism; Phenylalanine, tyrosine and tryptophan biosynthesis; Novobiocin biosynthesis; Phosphonate and phosphinate metabolism; Cyanoamino acid metabolism; Starch and sucrose metabolism; Streptomycin biosynthesis; Polyketide sugar unit biosynthesis; Acarbose and validamycin biosynthesis; Glycerophospholipid metabolism; alpha-Linolenic acid metabolism; Glyoxylate and dicarboxylate metabolism; Butanoate metabolism; Riboflavin metabolism; Pantothenate and CoA biosynthesis; Porphyrin metabolism; Terpenoid backbone biosynthesis; Biosynthesis of various other secondary metabolites; Biosynthesis of various antibiotics; Biosynthesis of various plant secondary metabolites; Biosynthesis of siderophore group nonribosomal peptides
